MUC-GLYCAN DEG in an organism or community that the file does not name
Subsystem of BF (cumbof/muODE), a genome-scale metabolic model of an organism or community that the file does not name. It holds 77 reactions and 40 genes.

1. chitobiose N-acetylglucosaminohydrolase, EC 3.2.1.52
   H2O + Chitobiose -> 2 N-Acetyl-D-glucosamine  (cytosol)
   Genes: CR626927_1_1720 or CR626927_1_1722 or CR626927_1_2101 or CR626927_1_3016 or CR626927_1_3019 or CR626927_1_3026 or CR626927_1_314 or CR626927_1_3548 or CR626927_1_3986 or CR626927_1_488 or CR626927_1_636 or CR626927_1_909
   KEGG R00022, R06141; MetaNetX MNXR95628

2. Galactosylglycerol galactohydrolase, EC 3.2.1.22
   H2O + Galactosylglycerol -> Glycerol + Galactose  (cytosol)
   Genes: CR626927_1_1088 or CR626927_1_1236 or CR626927_1_1333 or CR626927_1_217 or CR626927_1_223 or CR626927_1_3239 or CR626927_1_3698 or CR626927_1_4121 or CR626927_1_4182 or CR626927_1_472 or CR626927_1_805
   KEGG R01104; MetaNetX MNXR100115

3. 3-O-alpha-D-Galactosyl-1D-myo-inositol galactohydrolase, EC 3.2.1.22
   H2O + Galactinol -> Galactose + L-Inositol  (cytosol)
   Genes: CR626927_1_1088 or CR626927_1_1236 or CR626927_1_1333 or CR626927_1_217 or CR626927_1_223 or CR626927_1_3239 or CR626927_1_3698 or CR626927_1_4121 or CR626927_1_4182 or CR626927_1_472 or CR626927_1_805
   KEGG R01194, R06093; MetaNetX MNXR99984

4. Epimelibiose galactohydrolase, EC 3.2.1.22
   H2O + Epimelibiose -> Galactose + D-Mannose  (cytosol)
   Genes: CR626927_1_1088 or CR626927_1_1236 or CR626927_1_1333 or CR626927_1_217 or CR626927_1_223 or CR626927_1_3239 or CR626927_1_3698 or CR626927_1_4121 or CR626927_1_4182 or CR626927_1_472 or CR626927_1_805
   KEGG R01329, R06142; MetaNetX MNXR97918

5. glycosyl hydrolase family 35 protein, EC 3.2.1.23
   H2O + Lactose-6-phosphate -> Phosphate + LACT  (cytosol)
   Genes: CR626927_1_147 or CR626927_1_1572 or CR626927_1_1724 or CR626927_1_3015 or CR626927_1_3138 or CR626927_1_3607 or CR626927_1_3727 or CR626927_1_3988 or CR626927_1_545 or CR626927_1_632 or CR626927_1_811

6. Lactose galactohydrolase, EC 3.2.1.108
   H2O + LACT -> D-Glucose + Galactose  (cytosol)
   Genes: CR626927_1_147 or CR626927_1_3015 or CR626927_1_3138 or CR626927_1_3607 or CR626927_1_3727 or CR626927_1_3988 or CR626927_1_632 or CR626927_1_811
   KEGG R01100, R06114; MetaNetX MNXR101000

7. Lactose galactohydrolase, EC 3.2.1.108
   H2O + LACT -> Galactose + ALPHA-D-GLUCOSE  (cytosol)
   Genes: CR626927_1_147 or CR626927_1_3015 or CR626927_1_3138 or CR626927_1_3607 or CR626927_1_3727 or CR626927_1_3988 or CR626927_1_632 or CR626927_1_811

8. Melibiitol galactohydrolase, EC 3.2.1.22
   H2O + Melibiitol -> Galactose + Sorbitol  (cytosol)
   Genes: CR626927_1_1088 or CR626927_1_1236 or CR626927_1_1333 or CR626927_1_217 or CR626927_1_223 or CR626927_1_3239 or CR626927_1_3698 or CR626927_1_4121 or CR626927_1_4182 or CR626927_1_472 or CR626927_1_805
   KEGG R02926; MetaNetX MNXR101463

9. D-Galactosyl-D-galactosyl-D-glucosyl-N-acylsphingosine, EC 3.2.1.22
   H2O + D-Galactosyl-D-galactosyl-D-glucosyl-N-acylsphingosine -> Galactose + LacCer  (cytosol)
   Genes: CR626927_1_1088 or CR626927_1_1236 or CR626927_1_1333 or CR626927_1_217 or CR626927_1_223 or CR626927_1_3239 or CR626927_1_3698 or CR626927_1_4121 or CR626927_1_4182 or CR626927_1_472 or CR626927_1_805

10. beta-D-Galactosyl-1,4-beta-D-glucosylceramide galactohydrolase, EC 3.2.1.23
   H2O + LacCer -> beta D-Galactose + Glucocerebroside  (cytosol)
   Genes: CR626927_1_147 or CR626927_1_1572 or CR626927_1_1724 or CR626927_1_3015 or CR626927_1_3138 or CR626927_1_3607 or CR626927_1_3727 or CR626927_1_3988 or CR626927_1_545 or CR626927_1_632 or CR626927_1_811

11. beta-D-Galactosyl-1,4-beta-D-glucosylceramide galactohydrolase, EC 3.2.1.23
   H2O + LacCer -> Galactose + Glucocerebroside  (cytosol)
   Genes: CR626927_1_147 or CR626927_1_1572 or CR626927_1_1724 or CR626927_1_3015 or CR626927_1_3138 or CR626927_1_3607 or CR626927_1_3727 or CR626927_1_3988 or CR626927_1_545 or CR626927_1_632 or CR626927_1_811
   KEGG R03355, R06099; MetaNetX MNXR108115

12. R06099, EC 3.2.1.23
   H2O + LacCer -> Glucocerebroside + alpha-D-Galactose  (cytosol)
   Genes: CR626927_1_147 or CR626927_1_1572 or CR626927_1_1724 or CR626927_1_3015 or CR626927_1_3138 or CR626927_1_3607 or CR626927_1_3727 or CR626927_1_3988 or CR626927_1_545 or CR626927_1_632 or CR626927_1_811

13. a-galactosidase (stachyose), EC 3.2.1.22
   H2O + Stachyose -> Galactose + Melitose  (cytosol)
   Genes: CR626927_1_1088 or CR626927_1_1236 or CR626927_1_1333 or CR626927_1_217 or CR626927_1_223 or CR626927_1_3239 or CR626927_1_3698 or CR626927_1_4121 or CR626927_1_4182 or CR626927_1_472 or CR626927_1_805
   KEGG R03634, R06152; MetaNetX MNXR100010

14. Raffinose galactohydrolase, EC 3.2.1.22
   H2O + Melitose -> Sucrose + Galactose  (cytosol)
   Genes: CR626927_1_1088 or CR626927_1_1236 or CR626927_1_1333 or CR626927_1_217 or CR626927_1_223 or CR626927_1_3239 or CR626927_1_3698 or CR626927_1_4121 or CR626927_1_4182 or CR626927_1_472 or CR626927_1_805
   KEGG R01103, R06070; MetaNetX MNXR103419

15. Raffinose galactohydrolase, EC 3.2.1.22
   H2O + Melitose -> Sucrose + beta D-Galactose  (cytosol)
   Genes: CR626927_1_1088 or CR626927_1_1236 or CR626927_1_1333 or CR626927_1_217 or CR626927_1_223 or CR626927_1_3239 or CR626927_1_3698 or CR626927_1_4121 or CR626927_1_4182 or CR626927_1_472 or CR626927_1_805

16. Raffinose galactohydrolase, EC 3.2.1.22
   H2O + Melitose -> Sucrose + alpha-D-Galactose  (cytosol)
   Genes: CR626927_1_1088 or CR626927_1_1236 or CR626927_1_1333 or CR626927_1_217 or CR626927_1_223 or CR626927_1_3239 or CR626927_1_3698 or CR626927_1_4121 or CR626927_1_4182 or CR626927_1_472 or CR626927_1_805

17. Acylneuraminyl hydrolase, EC 3.2.1.18
   H2O + GM4 -> Neu5Ac + Cerebroside  (cytosol)
   Genes: CR626927_1_1715 or CR626927_1_3646 or CR626927_1_3978

18. alpha-galactosidase, putative / melibiase, putative / alpha-D-galactoside galactohydrolase, putative, EC 3.2.1.22
   H2O + Digalactosylceramide <-> Cerebroside + Galactose  (cytosol)
   Genes: CR626927_1_1088 or CR626927_1_1236 or CR626927_1_1333 or CR626927_1_217 or CR626927_1_223 or CR626927_1_3239 or CR626927_1_3698 or CR626927_1_4121 or CR626927_1_4182 or CR626927_1_472 or CR626927_1_805

19. alpha-galactosidase, putative / melibiase, putative / alpha-D-galactoside galactohydrolase, putative, EC 3.2.1.22
   H2O + DGDG <-> Galactose + MGDG  (cytosol)
   Genes: CR626927_1_1088 or CR626927_1_1236 or CR626927_1_1333 or CR626927_1_217 or CR626927_1_223 or CR626927_1_3239 or CR626927_1_3698 or CR626927_1_4121 or CR626927_1_4182 or CR626927_1_472 or CR626927_1_805

20. glycosyl hydrolase family 35 protein, EC 3.2.1.23
   H2O + GM1 <-> Galactose + GM2  (cytosol)
   Genes: CR626927_1_147 or CR626927_1_1572 or CR626927_1_1724 or CR626927_1_3015 or CR626927_1_3138 or CR626927_1_3607 or CR626927_1_3727 or CR626927_1_3988 or CR626927_1_545 or CR626927_1_632 or CR626927_1_811

21. N-Acetyl-D-galactosaminyl-(N-acetylneuraminyl)-D-galactosyl-D- glucosylceramide N-acetylhexosaminohydrolase, EC 3.2.1.52
   H2O + GM2 -> N-Acetyl-D-chondrosamine + GM3  (cytosol)
   Genes: CR626927_1_1720 or CR626927_1_1722 or CR626927_1_2101 or CR626927_1_3016 or CR626927_1_3019 or CR626927_1_3026 or CR626927_1_314 or CR626927_1_3548 or CR626927_1_3986 or CR626927_1_488 or CR626927_1_636 or CR626927_1_909
   KEGG R04586, R06004; MetaNetX MNXR108983

22. rxn06394, EC 3.2.1.18
   H2O + GM3 -> Neu5Ac + LacCer  (cytosol)
   Genes: CR626927_1_1715 or CR626927_1_3646 or CR626927_1_3978
   KEGG R03491, R05999; MetaNetX MNXR108206

23. R03491, EC 3.2.1.18
   H2O + GM3 -> LacCer + 5-acetamido-3,5-dideoxy-D-glycero-alpha-D-galacto-non-2-ulopyranosonate  (cytosol)
   Genes: CR626927_1_1715 or CR626927_1_3646 or CR626927_1_3978

24. R03491, EC 3.2.1.18
   H2O + GM3 -> LacCer + 5-acetamido-3,5-dideoxy-D-glycero-beta-D-galacto-non-2-ulopyranosonate  (cytosol)
   Genes: CR626927_1_1715 or CR626927_1_3646 or CR626927_1_3978

25. rxn06752, EC 3.2.1.18
   H2O + GM2 -> Neu5Ac + GA2  (cytosol)
   Genes: CR626927_1_1715 or CR626927_1_3646 or CR626927_1_3978
   KEGG R04634, R06012; MetaNetX MNXR109013

26. beta-D-Galactosyl-1,4-beta-D-glucosylceramide N-acetylhexosaminohydrolase, EC 3.2.1.52
   H2O + GA2 -> LacCer + N-Acetyl-D-chondrosamine  (cytosol)
   Genes: CR626927_1_1720 or CR626927_1_1722 or CR626927_1_2101 or CR626927_1_3016 or CR626927_1_3019 or CR626927_1_3026 or CR626927_1_314 or CR626927_1_3548 or CR626927_1_3986 or CR626927_1_488 or CR626927_1_636 or CR626927_1_909
   KEGG R03492, R06001; MetaNetX MNXR108207

27. beta-D-Galactosyl-1,4-beta-D-glucosylceramide N-acetylhexosaminohydrolase, EC 3.2.1.52
   H2O + GA2 -> LacCer + N-Acetyl-beta-D-galactosamine  (cytosol)
   Genes: CR626927_1_1720 or CR626927_1_1722 or CR626927_1_2101 or CR626927_1_3016 or CR626927_1_3019 or CR626927_1_3026 or CR626927_1_314 or CR626927_1_3548 or CR626927_1_3986 or CR626927_1_488 or CR626927_1_636 or CR626927_1_909

28. N-Acetyl-D-galactosaminyl-(N-acetylneuraminyl)-D-galactosyl-D- glucosylceramide N-acetylhexosaminohydrolase, EC 3.2.1.52
   H2O + GM2 -> GM3 + N-Acetyl-beta-D-galactosamine  (cytosol)
   Genes: CR626927_1_1720 or CR626927_1_1722 or CR626927_1_2101 or CR626927_1_3016 or CR626927_1_3019 or CR626927_1_3026 or CR626927_1_314 or CR626927_1_3548 or CR626927_1_3986 or CR626927_1_488 or CR626927_1_636 or CR626927_1_909

29. R04634, EC 3.2.1.18
   H2O + GM2 -> GA2 + 5-acetamido-3,5-dideoxy-D-glycero-alpha-D-galacto-non-2-ulopyranosonate  (cytosol)
   Genes: CR626927_1_1715 or CR626927_1_3646 or CR626927_1_3978

30. R04634, EC 3.2.1.18
   H2O + GM2 -> GA2 + 5-acetamido-3,5-dideoxy-D-glycero-beta-D-galacto-non-2-ulopyranosonate  (cytosol)
   Genes: CR626927_1_1715 or CR626927_1_3646 or CR626927_1_3978

31. Trihexosylceramide N-acetylhexosaminohydrolase, EC 3.2.1.52
   H2O + Globoside -> N-Acetyl-D-chondrosamine + Trihexosylceramide  (cytosol)
   Genes: CR626927_1_1720 or CR626927_1_1722 or CR626927_1_2101 or CR626927_1_3016 or CR626927_1_3019 or CR626927_1_3026 or CR626927_1_314 or CR626927_1_3548 or CR626927_1_3986 or CR626927_1_488 or CR626927_1_636 or CR626927_1_909
   KEGG R04184, R05963; MetaNetX MNXR108717

32. peptide-D-galactosyl-N-acetyl-alpha-D-galactosaminyl-L-serine D-galactosyl-N-acetyl-galactosaminohydrolase, EC 3.2.1.97
   H2O + D-Galactosyl-3-(N-acetyl-beta-D-galactosaminyl)-L-serine -> L-Serine + D-Galactosyl-3-N-acetyl-beta-D-galactosamine  (cytosol)
   Genes: CR626927_1_2867

33. 3-Ketolactose galactohydrolase, EC 3.2.1.23
   H2O + 3-Ketolactose -> beta-D-Glucose + 3-Keto-beta-D-galactose  (cytosol)
   Genes: CR626927_1_147 or CR626927_1_1572 or CR626927_1_1724 or CR626927_1_3015 or CR626927_1_3138 or CR626927_1_3607 or CR626927_1_3727 or CR626927_1_3988 or CR626927_1_545 or CR626927_1_632 or CR626927_1_811
   KEGG R04783, R06144; MetaNetX MNXR109113

34. Gal-beta1->3GalNAc-beta1->4Gal-beta1->4Glc-beta1->1'Cer galactohydrolase, EC 3.2.1.23
   H2O + GA1 -> Galactose + GA2  (cytosol)
   Genes: CR626927_1_147 or CR626927_1_1572 or CR626927_1_1724 or CR626927_1_3015 or CR626927_1_3138 or CR626927_1_3607 or CR626927_1_3727 or CR626927_1_3988 or CR626927_1_545 or CR626927_1_632 or CR626927_1_811
   KEGG R05112, R05994; MetaNetX MNXR109324

35. Acylneuraminyl hydrolase, EC 3.2.1.18
   H2O + GQ1 -> Neu5Ac + GT1b  (cytosol)
   Genes: CR626927_1_1715 or CR626927_1_3646 or CR626927_1_3978
   KEGG R05115, R05996; MetaNetX MNXR109327

36. rxn03467, EC 3.2.1.18
   H2O + GT1b -> Neu5Ac + GD1b  (cytosol)
   Genes: CR626927_1_1715 or CR626927_1_3646 or CR626927_1_3978
   KEGG R05117, R05998; MetaNetX MNXR109328

37. R05117, EC 3.2.1.18
   H2O + GT1b -> GD1b + 5-acetamido-3,5-dideoxy-D-glycero-alpha-D-galacto-non-2-ulopyranosonate  (cytosol)
   Genes: CR626927_1_1715 or CR626927_1_3646 or CR626927_1_3978

38. R05117, EC 3.2.1.18
   H2O + GT1b -> GD1b + 5-acetamido-3,5-dideoxy-D-glycero-beta-D-galacto-non-2-ulopyranosonate  (cytosol)
   Genes: CR626927_1_1715 or CR626927_1_3646 or CR626927_1_3978

39. rxn03838, EC 3.2.1.22
   H2O + Manninotriose -> Galactose + Melibiose  (cytosol)
   Genes: CR626927_1_1088 or CR626927_1_1236 or CR626927_1_1333 or CR626927_1_217 or CR626927_1_223 or CR626927_1_3239 or CR626927_1_3698 or CR626927_1_4121 or CR626927_1_4182 or CR626927_1_472 or CR626927_1_805
   KEGG R05549, R06096; MetaNetX MNXR101747

40. melibiose galactohydrolase, EC 3.2.1.22
   H2O + Melibiose -> D-Glucose + Galactose  (cytosol)
   Genes: CR626927_1_1088 or CR626927_1_1236 or CR626927_1_1333 or CR626927_1_217 or CR626927_1_223 or CR626927_1_3239 or CR626927_1_3698 or CR626927_1_4121 or CR626927_1_4182 or CR626927_1_472 or CR626927_1_805
   KEGG R01101, R06091; MetaNetX MNXR97317

41. alpha-D-galactosidase, EC 3.2.1.22
   H2O + Melibiose -> beta-D-Glucose + alpha-D-Galactose  (cytosol)
   Genes: CR626927_1_1088 or CR626927_1_1236 or CR626927_1_1333 or CR626927_1_217 or CR626927_1_223 or CR626927_1_3239 or CR626927_1_3698 or CR626927_1_4121 or CR626927_1_4182 or CR626927_1_472 or CR626927_1_805

42. melibiose galactohydrolase, EC 3.2.1.22
   H2O + Melibiose -> ALPHA-D-GLUCOSE + alpha-D-Galactose  (cytosol)
   Genes: CR626927_1_1088 or CR626927_1_1236 or CR626927_1_1333 or CR626927_1_217 or CR626927_1_223 or CR626927_1_3239 or CR626927_1_3698 or CR626927_1_4121 or CR626927_1_4182 or CR626927_1_472 or CR626927_1_805

43. rxn06760, EC 3.2.1.18
   H2O + GD1a -> Neu5Ac + GM1  (cytosol)
   Genes: CR626927_1_1715 or CR626927_1_3646 or CR626927_1_3978
   KEGG R04650, R06253; MetaNetX MNXR109025

44. D-Galactosyl-N-acetyl-D-galactosaminyl-(N-acetylneuraminyl)-D- galactosyl-D-glucosylceramide galactohydrolase, EC 3.2.1.23
   H2O + GM1 -> Galactose + GM2  (cytosol)
   Genes: CR626927_1_147 or CR626927_1_1572 or CR626927_1_1724 or CR626927_1_3015 or CR626927_1_3138 or CR626927_1_3607 or CR626927_1_3727 or CR626927_1_3988 or CR626927_1_545 or CR626927_1_632 or CR626927_1_811
   KEGG R04633, R06010; MetaNetX MNXR109012

45. D-Galactosyl-N-acetyl-D-galactosaminyl-(N-acetylneuraminyl)-D- galactosyl-D-glucosylceramide galactohydrolase, EC 3.2.1.23
   H2O + GM1 -> beta D-Galactose + GM2  (cytosol)
   Genes: CR626927_1_147 or CR626927_1_1572 or CR626927_1_1724 or CR626927_1_3015 or CR626927_1_3138 or CR626927_1_3607 or CR626927_1_3727 or CR626927_1_3988 or CR626927_1_545 or CR626927_1_632 or CR626927_1_811

46. D-Galactosyl-N-acetyl-D-galactosaminyl-(N-acetylneuraminyl)-D- galactosyl-D-glucosylceramide galactohydrolase, EC 3.2.1.23
   H2O + GM1 -> GM2 + alpha-D-Galactose  (cytosol)
   Genes: CR626927_1_147 or CR626927_1_1572 or CR626927_1_1724 or CR626927_1_3015 or CR626927_1_3138 or CR626927_1_3607 or CR626927_1_3727 or CR626927_1_3988 or CR626927_1_545 or CR626927_1_632 or CR626927_1_811

47. Digalactosylceramide galactohydrolase, EC 3.2.1.22
   H2O + Digalactosylceramide -> Galactose + Cerebroside  (cytosol)
   Genes: CR626927_1_1088 or CR626927_1_1236 or CR626927_1_1333 or CR626927_1_217 or CR626927_1_223 or CR626927_1_3239 or CR626927_1_3698 or CR626927_1_4121 or CR626927_1_4182 or CR626927_1_472 or CR626927_1_805

48. Digalactosyl-diacylglycerol galactohydrolase, EC 3.2.1.22
   H2O + DGDG -> Galactose + MGDG  (cytosol)
   Genes: CR626927_1_1088 or CR626927_1_1236 or CR626927_1_1333 or CR626927_1_217 or CR626927_1_223 or CR626927_1_3239 or CR626927_1_3698 or CR626927_1_4121 or CR626927_1_4182 or CR626927_1_472 or CR626927_1_805
   KEGG R04470; MetaNetX MNXR108908

49. chitobiose N-acetylglucosaminohydrolase, EC 3.2.1.52
   H2O + Chitobiose -> 2 N-Acetyl-beta-D-glucosamine  (cytosol)
   Genes: CR626927_1_1720 or CR626927_1_1722 or CR626927_1_2101 or CR626927_1_3016 or CR626927_1_3019 or CR626927_1_3026 or CR626927_1_314 or CR626927_1_3548 or CR626927_1_3986 or CR626927_1_488 or CR626927_1_636 or CR626927_1_909

50. Galactosylglycerol galactohydrolase, EC 3.2.1.22
   H2O + Galactosylglycerol -> Glycerol + beta D-Galactose  (cytosol)
   Genes: CR626927_1_1088 or CR626927_1_1236 or CR626927_1_1333 or CR626927_1_217 or CR626927_1_223 or CR626927_1_3239 or CR626927_1_3698 or CR626927_1_4121 or CR626927_1_4182 or CR626927_1_472 or CR626927_1_805

51. Galactosylglycerol galactohydrolase, EC 3.2.1.22
   H2O + Galactosylglycerol -> Glycerol + alpha-D-Galactose  (cytosol)
   Genes: CR626927_1_1088 or CR626927_1_1236 or CR626927_1_1333 or CR626927_1_217 or CR626927_1_223 or CR626927_1_3239 or CR626927_1_3698 or CR626927_1_4121 or CR626927_1_4182 or CR626927_1_472 or CR626927_1_805

52. 1-alpha-D-Galactosyl-myo-inositol galactohydrolase, EC 3.2.1.22
   H2O + Galactinol -> L-Inositol + beta D-Galactose  (cytosol)
   Genes: CR626927_1_1088 or CR626927_1_1236 or CR626927_1_1333 or CR626927_1_217 or CR626927_1_223 or CR626927_1_3239 or CR626927_1_3698 or CR626927_1_4121 or CR626927_1_4182 or CR626927_1_472 or CR626927_1_805

53. 1-alpha-D-Galactosyl-myo-inositol galactohydrolase, EC 3.2.1.22
   H2O + Galactinol -> L-Inositol + alpha-D-Galactose  (cytosol)
   Genes: CR626927_1_1088 or CR626927_1_1236 or CR626927_1_1333 or CR626927_1_217 or CR626927_1_223 or CR626927_1_3239 or CR626927_1_3698 or CR626927_1_4121 or CR626927_1_4182 or CR626927_1_472 or CR626927_1_805

54. Epimelibiose galactohydrolase, EC 3.2.1.22
   H2O + Epimelibiose -> alpha-D-Galactose + ALPHA-D-MANNOSE  (cytosol)
   Genes: CR626927_1_1088 or CR626927_1_1236 or CR626927_1_1333 or CR626927_1_217 or CR626927_1_223 or CR626927_1_3239 or CR626927_1_3698 or CR626927_1_4121 or CR626927_1_4182 or CR626927_1_472 or CR626927_1_805

55. Melibiitol galactohydrolase, EC 3.2.1.22
   H2O + Melibiitol -> Sorbitol + beta D-Galactose  (cytosol)
   Genes: CR626927_1_1088 or CR626927_1_1236 or CR626927_1_1333 or CR626927_1_217 or CR626927_1_223 or CR626927_1_3239 or CR626927_1_3698 or CR626927_1_4121 or CR626927_1_4182 or CR626927_1_472 or CR626927_1_805

56. Melibiitol galactohydrolase, EC 3.2.1.22
   H2O + Melibiitol -> Sorbitol + alpha-D-Galactose  (cytosol)
   Genes: CR626927_1_1088 or CR626927_1_1236 or CR626927_1_1333 or CR626927_1_217 or CR626927_1_223 or CR626927_1_3239 or CR626927_1_3698 or CR626927_1_4121 or CR626927_1_4182 or CR626927_1_472 or CR626927_1_805

57. R03634, EC 3.2.1.22
   H2O + Stachyose -> Melitose + beta D-Galactose  (cytosol)
   Genes: CR626927_1_1088 or CR626927_1_1236 or CR626927_1_1333 or CR626927_1_217 or CR626927_1_223 or CR626927_1_3239 or CR626927_1_3698 or CR626927_1_4121 or CR626927_1_4182 or CR626927_1_472 or CR626927_1_805

58. R03634, EC 3.2.1.22
   H2O + Stachyose -> Melitose + alpha-D-Galactose  (cytosol)
   Genes: CR626927_1_1088 or CR626927_1_1236 or CR626927_1_1333 or CR626927_1_217 or CR626927_1_223 or CR626927_1_3239 or CR626927_1_3698 or CR626927_1_4121 or CR626927_1_4182 or CR626927_1_472 or CR626927_1_805

59. Acylneuraminyl hydrolase, EC 3.2.1.18
   H2O + GM4 -> Cerebroside + 5-acetamido-3,5-dideoxy-D-glycero-alpha-D-galacto-non-2-ulopyranosonate  (cytosol)
   Genes: CR626927_1_1715 or CR626927_1_3646 or CR626927_1_3978

60. Acylneuraminyl hydrolase, EC 3.2.1.18
   H2O + GM4 -> Cerebroside + 5-acetamido-3,5-dideoxy-D-glycero-beta-D-galacto-non-2-ulopyranosonate  (cytosol)
   Genes: CR626927_1_1715 or CR626927_1_3646 or CR626927_1_3978

61. Digalactosylceramide galactohydrolase, EC 3.2.1.22
   H2O + Digalactosylceramide -> beta D-Galactose + Cerebroside  (cytosol)
   Genes: CR626927_1_1088 or CR626927_1_1236 or CR626927_1_1333 or CR626927_1_217 or CR626927_1_223 or CR626927_1_3239 or CR626927_1_3698 or CR626927_1_4121 or CR626927_1_4182 or CR626927_1_472 or CR626927_1_805

62. Digalactosylceramide galactohydrolase, EC 3.2.1.22
   H2O + Digalactosylceramide -> Cerebroside + alpha-D-Galactose  (cytosol)
   Genes: CR626927_1_1088 or CR626927_1_1236 or CR626927_1_1333 or CR626927_1_217 or CR626927_1_223 or CR626927_1_3239 or CR626927_1_3698 or CR626927_1_4121 or CR626927_1_4182 or CR626927_1_472 or CR626927_1_805

63. Trihexosylceramide N-acetylhexosaminohydrolase, EC 3.2.1.52
   H2O + Globoside -> Trihexosylceramide + N-Acetyl-beta-D-galactosamine  (cytosol)
   Genes: CR626927_1_1720 or CR626927_1_1722 or CR626927_1_2101 or CR626927_1_3016 or CR626927_1_3019 or CR626927_1_3026 or CR626927_1_314 or CR626927_1_3548 or CR626927_1_3986 or CR626927_1_488 or CR626927_1_636 or CR626927_1_909

64. Digalactosyl-diacylglycerol galactohydrolase, EC 3.2.1.22
   H2O + 2,3-Di-O-acyl-1-O-(6-O-alpha-D-galactosyl-beta-D-galactosyl)-D- glycerol -> beta D-Galactose + MGDG  (cytosol)
   Genes: CR626927_1_1088 or CR626927_1_1236 or CR626927_1_1333 or CR626927_1_217 or CR626927_1_223 or CR626927_1_3239 or CR626927_1_3698 or CR626927_1_4121 or CR626927_1_4182 or CR626927_1_472 or CR626927_1_805

65. Digalactosyl-diacylglycerol galactohydrolase, EC 3.2.1.22
   H2O + 2,3-Di-O-acyl-1-O-(6-O-alpha-D-galactosyl-beta-D-galactosyl)-D- glycerol -> MGDG + alpha-D-Galactose  (cytosol)
   Genes: CR626927_1_1088 or CR626927_1_1236 or CR626927_1_1333 or CR626927_1_217 or CR626927_1_223 or CR626927_1_3239 or CR626927_1_3698 or CR626927_1_4121 or CR626927_1_4182 or CR626927_1_472 or CR626927_1_805

66. R04650, EC 3.2.1.18
   H2O + GD1a -> GM1 + 5-acetamido-3,5-dideoxy-D-glycero-alpha-D-galacto-non-2-ulopyranosonate  (cytosol)
   Genes: CR626927_1_1715 or CR626927_1_3646 or CR626927_1_3978

67. R04650, EC 3.2.1.18
   H2O + GD1a -> GM1 + 5-acetamido-3,5-dideoxy-D-glycero-beta-D-galacto-non-2-ulopyranosonate  (cytosol)
   Genes: CR626927_1_1715 or CR626927_1_3646 or CR626927_1_3978

68. Gal-beta1->3GalNAc-beta1->4Gal-beta1->4Glc-beta1->1'Cer galactohydrolase, EC 3.2.1.23
   H2O + GA1 -> beta D-Galactose + GA2  (cytosol)
   Genes: CR626927_1_147 or CR626927_1_1572 or CR626927_1_1724 or CR626927_1_3015 or CR626927_1_3138 or CR626927_1_3607 or CR626927_1_3727 or CR626927_1_3988 or CR626927_1_545 or CR626927_1_632 or CR626927_1_811

69. Gal-beta1->3GalNAc-beta1->4Gal-beta1->4Glc-beta1->1'Cer galactohydrolase, EC 3.2.1.23
   H2O + GA1 -> GA2 + alpha-D-Galactose  (cytosol)
   Genes: CR626927_1_147 or CR626927_1_1572 or CR626927_1_1724 or CR626927_1_3015 or CR626927_1_3138 or CR626927_1_3607 or CR626927_1_3727 or CR626927_1_3988 or CR626927_1_545 or CR626927_1_632 or CR626927_1_811

70. Acylneuraminyl hydrolase, EC 3.2.1.18
   H2O + GQ1 -> GT1b + 5-acetamido-3,5-dideoxy-D-glycero-alpha-D-galacto-non-2-ulopyranosonate  (cytosol)
   Genes: CR626927_1_1715 or CR626927_1_3646 or CR626927_1_3978

71. Acylneuraminyl hydrolase, EC 3.2.1.18
   H2O + GQ1 -> GT1b + 5-acetamido-3,5-dideoxy-D-glycero-beta-D-galacto-non-2-ulopyranosonate  (cytosol)
   Genes: CR626927_1_1715 or CR626927_1_3646 or CR626927_1_3978

72. R05549, EC 3.2.1.22
   H2O + Manninotriose -> Melibiose + alpha-D-Galactose  (cytosol)
   Genes: CR626927_1_1088 or CR626927_1_1236 or CR626927_1_1333 or CR626927_1_217 or CR626927_1_223 or CR626927_1_3239 or CR626927_1_3698 or CR626927_1_4121 or CR626927_1_4182 or CR626927_1_472 or CR626927_1_805

73. N-acetylglucosaminidase, extracellular, EC 3.2.1.49
   H2O + N-Acetyl-beta-D-glucosaminyl-1,6-(N-acetyl-beta-D-glucosaminyl-1,3)- N-acetyl-D-galactosaminyl-R -> N-Acetyl-D-glucosamine + N-Acetyl-beta-D-glucosaminyl-1,3-N-acetyl-D-galactosaminyl-R  (extracellular space)
   Genes: CR626927_1_813 or CR626927_1_833

74. N-acetylglucosaminidase, extracellular, EC 3.2.1.49
   H2O + N-Acetyl-beta-D-glucosaminyl-1,3-N-acetyl-D-galactosaminyl-R -> N-Acetyl-D-glucosamine + -[GalNAc(alpha1->O)]Ser-  (extracellular space)
   Genes: CR626927_1_813 or CR626927_1_833

75. N-acetylglucosaminidase, extracellular, EC 3.2.1.49
   H2O + -[GalNAc(alpha1->O)]Ser- -> N-Acetyl-D-chondrosamine + Protein-Linked Serine Or Threonine Residue (O-Glycosylation Site)-e0  (extracellular space)
   Genes: CR626927_1_813 or CR626927_1_833

76. 3’-Sialyllactose hydrolase, EC 3.2.1.18
   H2O + 3'-sialyllactose-c0 -> LACT + Neu5Ac  (cytosol)
   Genes: CR626927_1_1715 or CR626927_1_3646 or CR626927_1_3978

77. 6’-Sialyllactose hydrolase, EC 3.2.1.18
   H2O + 6'-sialyllactose-c0 -> LACT + Neu5Ac  (cytosol)
   Genes: CR626927_1_1715 or CR626927_1_3646 or CR626927_1_3978